# Cardiolipin Biosynthesis CL(13:0/13:0/i-16:0/i-16:0) (SMP0225411)

Organism: Homo sapiens
Category: Metabolite Pathway / Metabolic

## Description
Cardiolipin (CL) is an important component of the inner mitochondrial membrane where it constitutes about 20% of the total lipid composition. It is essential for the optimal function of numerous enzymes that are involved in mitochondrial energy metabolism (Wikipedia). Cardiolipin biosynthesis occurs mainly in the mitochondria, but there also exists an alternative synthesis route for CDP-diacylglycerol that takes place in the endoplasmic reticulum. This second route may supplement this pathway. All membrane-localized enzymes are coloured dark green in the image. First, dihydroxyacetone phosphate (or glycerone phosphate) from glycolysis is used by the cytosolic enzyme glycerol-3-phosphate dehydrogenase [NAD(+)] to synthesize sn-glycerol 3-phosphate. Second, the mitochondrial outer membrane enzyme glycerol-3-phosphate acyltransferase esterifies an acyl-group to the sn-1 position of sn-glycerol 3-phosphate to form 1-acyl-sn-glycerol 3-phosphate (lysophosphatidic acid or LPA). Third, the enzyme 1-acyl-sn-glycerol-3-phosphate acyltransferase converts LPA into phosphatidic acid (PA or 1,2-diacyl-sn-glycerol 3-phosphate) by esterifying an acyl-group to the sn-2 position of the glycerol backbone. PA is then transferred to the inner mitochondrial membrane to continue cardiolipin synthesis. Fourth, magnesium-dependent phosphatidate cytidylyltransferase catalyzes the conversion of PA into CDP-diacylglycerol. Fifth, CDP-diacylglycerol--glycerol-3-phosphate 3-phosphatidyltransferase synthesizes phosphatidylglycerophosphate (PGP). Sixth, phosphatidylglycerophosphatase and protein-tyrosine phosphatase dephosphorylates PGP to form phosphatidylglycerol (PG). Last, cardiolipin synthase catalyzes the synthesis of cardiolipin by transferring a phosphatidyl group from a second CDP-diacylglycerol to PG. It requires a divalent metal cation cofactor.

## Reactions among these elements
1. Dihydroxyacetone phosphate + NADH => Glycerol 3-phosphate + NAD; enzyme: Glycerol-3-phosphate dehydrogenase [NAD(+)], cytoplasmic (GPD1)

## Proteins
Glycerol-3-phosphate dehydrogenase [NAD(+)], cytoplasmic (GPD1, P21695); 1-Acyl-sn-glycerol-3-phosphate acyltransferase epsilon (AGPAT5, Q9NUQ2); Phosphatidate cytidylyltransferase 2 (CDS2, O95674); CDP-diacylglycerol--glycerol-3-phosphate 3-phosphatidyltransferase, mitochondrial (PGS1, Q32NB8); Phosphatidylglycerophosphatase and protein-tyrosine phosphatase 1 (PTPMT1, Q8WUK0); Cardiolipin synthase (CRLS1, Q9UJA2); Glycerol-3-phosphate acyltransferase

## Genes in the diagram
GPAM

## Metabolites
CDP-DG(i-16:0/i-16:0); Coenzyme A; Cytidine monophosphate; Cytidine triphosphate; Dihydroxyacetone phosphate; Glycerol 3-phosphate; Hydrogen Ion; NAD; NADH; PG(16:0/16:0); Phosphate; Pyrophosphate; Tridecanoyl-CoA; Water

## References
PMID 16678169, PMID 21173190, PMID 22409430, PMID 16460752, PMID 24549054, PMID 7772607, PMID 14702039, PMID 17974005